Carbon metabolism - Candidatus Mycalebacterium zealandia
KEGG pathway mzl01200
Organism: Candidatus Mycalebacterium zealandia (Prokaryotes > Bacteria > Thermodesulfobacteriota > Mycalebacterium)
The steps and any description are KEGG's general ones. This genome's genes are matched to them by orthology.
Only part of this genome's gene assignments is listed here.
Class: Pathway map

Carbon metabolism is the most basic aspect of life. This map presents an overall view of central carbon metabolism, where the number of carbons is shown for each compound denoted by a circle, excluding a cofactor (CoA, CoM, THF, or THMPT) that is replaced by an asterisk. The map contains carbon utilization pathways of glycolysis (map00010), pentose phosphate pathway (map00030), and citrate cycle (map00020), and six known carbon fixation pathways (map00710 and map00720) as well as some pathways of methane metabolism (map00680). The six carbon fixation pathways are: (1) reductive pentose phosphate cycle (Calvin cycle) in plants and cyanobacteria that perform oxygenic photosynthesis, (2) reductive citrate cycle in photosynthetic green sulfur bacteria and some chemolithoautotrophs, (3) 3-hydroxypropionate bi-cycle in photosynthetic green nonsulfur bacteria, two variants of 4-hydroxybutyrate pathways in Crenarchaeota called (4) hydroxypropionate-hydroxybutyrate cycle and (5) dicarboxylate-hydroxybutyrate cycle, and (6) reductive acetyl-CoA pathway in methanogenic bacteria.

Pentose phosphate pathway, non-oxidative phase, fructose-6P => ribose-5P (module M00007, complete in this genome):
Step 1: D-Fructose 6-phosphate + D-Glyceraldehyde 3-phosphate <=> D-Erythrose 4-phosphate + D-Xylulose 5-phosphate (R01067, EC 2.2.1.1). Catalysed by transketolase: tkt (GKS04_02675).
Step 2: D-Erythrose 4-phosphate + D-Fructose 6-phosphate <=> Sedoheptulose 7-phosphate + D-Glyceraldehyde 3-phosphate. Sedoheptulose 7-phosphate + D-Glyceraldehyde 3-phosphate <=> D-Erythrose 4-phosphate + D-Fructose 6-phosphate (R08575, EC 2.2.1.2). Catalysed by transaldolase: fsa (GKS04_03680).
Step 3: Sedoheptulose 7-phosphate + D-Glyceraldehyde 3-phosphate <=> D-Ribose 5-phosphate + D-Xylulose 5-phosphate (R01641, EC 2.2.1.1). Catalysed by transketolase: tkt.
Step 4: D-Xylulose 5-phosphate <=> D-Ribulose 5-phosphate. D-Ribulose 5-phosphate <=> D-Xylulose 5-phosphate (R01529, EC 5.1.3.1). Catalysed by ribulose-phosphate 3-epimerase: rpe (GKS04_04380).
Step 5: D-Ribulose 5-phosphate <=> D-Ribose 5-phosphate. D-Ribose 5-phosphate <=> D-Ribulose 5-phosphate (R01056, EC 5.3.1.6). Catalysed by ribose 5-phosphate isomerase A: rpiA (GKS04_02665).

Citrate cycle, second carbon oxidation, 2-oxoglutarate => oxaloacetate (module M00011, complete in this genome):
Step 1: 2-Oxoglutarate + Enzyme N6-(lipoyl)lysine => [Dihydrolipoyllysine-residue succinyltransferase] S-succinyldihydrolipoyllysine. Reaction R00621 then R03316 or R01700.
Step 2: [Dihydrolipoyllysine-residue succinyltransferase] S-succinyldihydrolipoyllysine => Succinyl-CoA + Enzyme N6-(dihydrolipoyl)lysine. Succinyl-CoA + Enzyme N6-(dihydrolipoyl)lysine <=> CoA + [Dihydrolipoyllysine-residue succinyltransferase] S-succinyldihydrolipoyllysine (R02570, EC 2.3.1.61). Catalysed by 2-oxoglutarate dehydrogenase E2 component (dihydrolipoamide succinyltransferase): odhB (GKS04_05550).
Step 3: Enzyme N6-(dihydrolipoyl)lysine => Enzyme N6-(lipoyl)lysine. Enzyme N6-(dihydrolipoyl)lysine + NAD+ <=> Enzyme N6-(lipoyl)lysine + NADH + H+ (R07618, EC 1.8.1.4). Catalysed by dihydrolipoyl dehydrogenase: lpdA (GKS04_03415).
Step 4: Succinyl-CoA <=> Succinate. ATP + Succinate + CoA <=> ADP + Orthophosphate + Succinyl-CoA (R00405, EC 6.2.1.5). Catalysed by succinyl-CoA synthetase alpha subunit: sucD (GKS04_02635); succinyl-CoA synthetase beta subunit: sucC (GKS04_03505).
Step 5: Succinate <=> Fumarate. Quinone + Succinate <=> Hydroquinone + Fumarate (R02164, EC 1.3.5.1). Catalysed by succinate dehydrogenase flavoprotein subunit: sdhA (GKS04_03515).
Step 6: Fumarate <=> (S)-Malate. (S)-Malate <=> Fumarate + H2O (R01082, EC 4.2.1.2). Catalysed by fumarate hydratase, class II: GKS04_02990.
Step 7: (S)-Malate <=> Oxaloacetate. (S)-Malate + NAD+ <=> Oxaloacetate + NADH + H+ (R00342, EC 1.1.1.37). Catalysed by malate dehydrogenase: mdh (GKS04_03525).

Glycine cleavage system (module M00621, complete in this genome):
Step 1: Glycine + Lipoylprotein <=> [Protein]-S8-aminomethyldihydrolipoyllysine + CO2 (R03425, EC 1.4.4.2). Catalysed by glycine cleavage system P protein (glycine dehydrogenase): gcvP (GKS04_02140).
Step 2: [Protein]-S8-aminomethyldihydrolipoyllysine + Tetrahydrofolate <=> Dihydrolipoylprotein + 5,10-Methylenetetrahydrofolate + Ammonia (R04125, EC 2.1.2.10). Catalysed by glycine cleavage system T protein (aminomethyltransferase): gcvT (GKS04_02130).
Step 3: Dihydrolipoylprotein => Lipoylprotein. Dihydrolipoylprotein + NAD+ <=> Lipoylprotein + NADH + H+ (R03815, EC 1.8.1.4). Catalysed by dihydrolipoyl dehydrogenase: lpdA.
Step 4: From the substrate of step 2: Glycine + Tetrahydrofolate => Ammonia + 5,10-Methylenetetrahydrofolate. Glycine + Tetrahydrofolate + NAD+ <=> 5,10-Methylenetetrahydrofolate + Ammonia + CO2 + NADH + H+ (R01221, EC 1.4.1.27). Catalysed by glycine cleavage system P protein (glycine dehydrogenase): gcvP; dihydrolipoyl dehydrogenase: lpdA; glycine cleavage system T protein (aminomethyltransferase): gcvT; glycine cleavage system H protein: gcvH (GKS04_02135).

Reductive pentose phosphate cycle (Calvin cycle) (module M00165, partly present):
Step 1: CO2 + D-Ribulose 1,5-bisphosphate => 3-Phospho-D-glycerate. Reaction R00024.
Step 2: 3-Phospho-D-glycerate <=> 3-Phospho-D-glyceroyl phosphate. ATP + 3-Phospho-D-glycerate <=> ADP + 3-Phospho-D-glyceroyl phosphate (R01512, EC 2.7.2.3). Catalysed by phosphoglycerate kinase: pgk (GKS04_00695).
Step 3: 3-Phospho-D-glyceroyl phosphate <=> D-Glyceraldehyde 3-phosphate. D-Glyceraldehyde 3-phosphate + Orthophosphate + NAD+ <=> 3-Phospho-D-glyceroyl phosphate + NADH + H+ (R01061, EC 1.2.1.12). Catalysed by glyceraldehyde 3-phosphate dehydrogenase (phosphorylating): gap (GKS04_00700).
Step 4: D-Glyceraldehyde 3-phosphate <=> Glycerone phosphate. Reaction R01015.
Step 5: D-Glyceraldehyde 3-phosphate + Glycerone phosphate <=> D-Fructose 1,6-bisphosphate. Reaction R01068.
Step 6: D-Fructose 1,6-bisphosphate => D-Fructose 6-phosphate. Reaction R00762.
Step 7: D-Fructose 6-phosphate + D-Glyceraldehyde 3-phosphate <=> D-Erythrose 4-phosphate + D-Xylulose 5-phosphate. Reaction R01067 (tkt), as in step 1 of module M00007.
Step 8: D-Erythrose 4-phosphate + Glycerone phosphate => Sedoheptulose 1,7-bisphosphate. Reaction R01829.
Step 9: From the product of step 7: D-Erythrose 4-phosphate + D-Fructose 6-phosphate <=> Sedoheptulose 7-phosphate + D-Glyceraldehyde 3-phosphate. Reaction R08575 (fsa), as in step 2 of module M00007.
Step 10: From the product of step 8: Sedoheptulose 1,7-bisphosphate => Sedoheptulose 7-phosphate. Reaction R01845.
Step 11: Sedoheptulose 7-phosphate + D-Glyceraldehyde 3-phosphate <=> D-Ribose 5-phosphate + D-Xylulose 5-phosphate. Reaction R01641 (tkt), as in step 3 of module M00007.
Step 12: D-Ribose 5-phosphate <=> D-Ribulose 5-phosphate. Reaction R01056 (rpiA), as in step 5 of module M00007.
Step 13: From the product of step 11: D-Xylulose 5-phosphate <=> D-Ribulose 5-phosphate. Reaction R01529 (rpe), as in step 4 of module M00007.
Step 14: D-Ribulose 5-phosphate => D-Ribulose 1,5-bisphosphate. Reaction R01523.

Propanoyl-CoA metabolism, propanoyl-CoA => succinyl-CoA (module M00741, partly present):
Step 1: Propanoyl-CoA => (S)-Methylmalonyl-CoA. ATP + Propanoyl-CoA + HCO3- <=> ADP + Orthophosphate + (S)-Methylmalonyl-CoA (R01859, EC 6.4.1.3). Catalysed by propionyl-CoA carboxylase beta subunit: GKS04_00845.
Step 2: (S)-Methylmalonyl-CoA => (R)-Methylmalonyl-CoA. (R)-Methylmalonyl-CoA <=> (S)-Methylmalonyl-CoA (R02765, EC 5.1.99.1). Catalysed by methylmalonyl-CoA/ethylmalonyl-CoA epimerase: mce (GKS04_02460).
Step 3: (R)-Methylmalonyl-CoA <=> Succinyl-CoA (R00833, EC 5.4.99.2). Catalysed by methylmalonyl-CoA mutase: scpA (GKS04_05960).

Further reactions:
L-erythro-3-Methylmalyl-CoA <=> 2-Methylfumaryl-CoA. L-erythro-3-Methylmalyl-CoA <=> 2-Methylfumaryl-CoA + H2O (R05076, EC 4.2.1.148). Catalysed by 2-methylfumaryl-CoA hydratase: GKS04_00045.
Crotonoyl-CoA => (2S)-Ethylmalonyl-CoA. (2S)-Ethylmalonyl-CoA + NADP+ <=> Crotonoyl-CoA + CO2 + NADPH + H+ (R09291, EC 1.3.1.85). Catalysed by crotonyl-CoA carboxylase/reductase: ccrA (GKS04_05660).
(2S)-Ethylmalonyl-CoA <=> (2R)-Ethylmalonyl-CoA (R09979, EC 5.1.99.1). Catalysed by methylmalonyl-CoA/ethylmalonyl-CoA epimerase: mce.
Pyruvate => Oxaloacetate. ATP + Pyruvate + HCO3- <=> ADP + Orthophosphate + Oxaloacetate (R00344, EC 6.4.1.1). Catalysed by pyruvate carboxylase subunit A: accC (GKS04_00840).
3-Phospho-D-glycerate <=> 2-Phospho-D-glycerate. 2-Phospho-D-glycerate <=> 3-Phospho-D-glycerate (R01518, EC 5.4.2.12). Catalysed by 2,3-bisphosphoglycerate-independent phosphoglycerate mutase: GKS04_01280.
Glyoxylate + L-Glutamate => 2-Oxoglutarate + Glycine. Glycine + 2-Oxoglutarate <=> Glyoxylate + L-Glutamate (R00372, EC 2.6.1.44). Catalysed by alanine-glyoxylate transaminase / serine-glyoxylate transaminase / serine-pyruvate transaminase: GKS04_00865.
Glyoxylate => Glycine. L-Alanine + Glyoxylate <=> Pyruvate + Glycine (R00369, EC 2.6.1.44). Catalysed by alanine-glyoxylate transaminase / serine-glyoxylate transaminase / serine-pyruvate transaminase: GKS04_00865.
L-Serine + Glyoxylate <=> Hydroxypyruvate + Glycine (R00588, EC 2.6.1.45). Catalysed by alanine-glyoxylate transaminase / serine-glyoxylate transaminase / serine-pyruvate transaminase: GKS04_00865.
10-Formyltetrahydrofolate => 5,10-Methenyltetrahydrofolate. 5,10-Methenyltetrahydrofolate + H2O <=> 10-Formyltetrahydrofolate + H+ (R01655, EC 3.5.4.9). Catalysed by methylenetetrahydrofolate dehydrogenase (NADP+) / methenyltetrahydrofolate cyclohydrolase: folD (GKS04_01175).
5,10-Methenyltetrahydrofolate => 5,10-Methylenetetrahydrofolate. 5,10-Methylenetetrahydrofolate + NADP+ <=> 5,10-Methenyltetrahydrofolate + NADPH (R01220, EC 1.5.1.5). Catalysed by methylenetetrahydrofolate dehydrogenase (NADP+) / methenyltetrahydrofolate cyclohydrolase: folD.
5,10-Methylenetetrahydrofolate => 5-Methyltetrahydrofolate. 5-Methyltetrahydrofolate + NAD+ <=> 5,10-Methylenetetrahydrofolate + NADH + H+ (R07168, EC 1.5.1.54). Catalysed by methylenetetrahydrofolate reductase (NADH): metF (GKS04_05080).
Oxaloacetate => Phosphoenolpyruvate. ATP + Oxaloacetate <=> ADP + Phosphoenolpyruvate + CO2 (R00341, EC 4.1.1.49). Catalysed by phosphoenolpyruvate carboxykinase (ATP): pckA (GKS04_02975).
Citrate <=> Isocitrate (R01324, EC 4.2.1.3). Catalysed by aconitate hydratase A / 2-methylisocitrate dehydratase: acnA (GKS04_03540).
D-Ribose 5-phosphate <=> 5-Phospho-alpha-D-ribose 1-diphosphate. ATP + D-Ribose 5-phosphate <=> AMP + 5-Phospho-alpha-D-ribose 1-diphosphate (R01049, EC 2.7.6.1). Catalysed by ribose-phosphate pyrophosphokinase: prs (GKS04_01800).
(Z)-But-2-ene-1,2,3-tricarboxylate <=> (2S,3R)-3-Hydroxybutane-1,2,3-tricarboxylate. (2S,3R)-3-Hydroxybutane-1,2,3-tricarboxylate <=> (Z)-But-2-ene-1,2,3-tricarboxylate + H2O (R04425, EC 4.2.1.99). Catalysed by aconitate hydratase A / 2-methylisocitrate dehydratase: acnA.
Pyruvate => Acetyl-CoA. Pyruvate + CoA + NAD+ <=> Acetyl-CoA + CO2 + NADH + H+ (R00209, EC 1.2.1.104). Catalysed by pyruvate dehydrogenase E1 component: aceE (GKS04_03410); dihydrolipoyl dehydrogenase: lpdA.
2-Oxoglutarate => Succinyl-CoA. 2-Oxoglutarate + CoA + NAD+ <=> Succinyl-CoA + CO2 + NADH + H+ (R08549, EC 1.2.1.105). Catalysed by dihydrolipoyl dehydrogenase: lpdA; 2-oxoglutarate dehydrogenase E2 component (dihydrolipoamide succinyltransferase): odhB.

Modules complete in this genome:
Citrate cycle, first carbon oxidation, oxaloacetate => 2-oxoglutarate (M00010)
Citrate cycle, second carbon oxidation, 2-oxoglutarate => oxaloacetate (M00011)
PRPP biosynthesis, ribose-5P => PRPP (M00005)
Pentose phosphate pathway, non-oxidative phase, fructose-6P => ribose-5P (M00007)
Glycine cleavage system (M00621)
